One subsystem of AGORA2 Fusobacterium nucleatum subsp animalis 7 1, a genome-scale metabolic model of Fusobacterium nucleatum subsp animalis 7 1, version 2.01: 122 reactions and 17 genes.

1. 14-methyl-hexa-decanoyl-ACP[acyl-carrier-protein] transferase, EC 2.3.1.180
   14-methyl-hexa-decanoyl-ACP + CoA <=> acyl carrier protein + fa12coa,Anteiso-C17:0 CoA Anteisoheptadecanoyl-CoA  (cytosol)
   Genes: 457405.3.peg.1854

2. 2-methylbutanoyl-CoA[acyl-carrier-protein] transferase, EC 2.3.1.180
   2-methylbutanoyl-CoA(4-) + acyl carrier protein <=> 2-methylbutanoyl-ACP,2-methylbutyryl-ACP + CoA  (cytosol)
   Genes: 457405.3.peg.1854

3. 12-methyl-tetra-decanoyl-ACP[acyl-carrier-protein] transferase, EC 2.3.1.180
   12-methyl-tetra-decanoyl-ACP + CoA <=> acyl carrier protein + fa4coa,Anteiso-C15:0 CoA Anteisopentadecanoyl-CoA  (cytosol)
   Genes: 457405.3.peg.1854

4. 2-methylpropionyl-CoA[acyl-carrier-protein] transferase, EC 2.3.1.180
   acyl carrier protein + isobutyryl-CoA(4-) <=> 2-methylpropionyl-ACP,isobutyryl-ACP + CoA  (cytosol)
   Genes: 457405.3.peg.1854

5. 14-methyl-pentadecanoyl-ACP[acyl-carrier-protein] transferase, EC 2.3.1.180
   14-methyl-pentadecanoyl-ACP + CoA <=> acyl carrier protein + fa6coa,Iso-C16:0 CoA Isohexadecanoyl-CoA  (cytosol)
   Genes: 457405.3.peg.1854

6. 15-methyl-hexa-decanoyl-ACP[acyl-carrier-protein] transferase, EC 2.3.1.180
   15-methyl-hexa-decanoyl-ACP + CoA <=> acyl carrier protein + fa11coa, Iso-C17:0 CoA Isoheptadecanoyl-CoA  (cytosol)
   Genes: 457405.3.peg.1854

7. 13-methyl-tetra-decanoyl-ACP[acyl-carrier-protein] transferase, EC 2.3.1.180
   13-methyl-tetra-decanoyl-ACP + CoA <=> acyl carrier protein + fa3coa,Iso-C15:0 CoA Isopentadecanoyl-CoA  (cytosol)
   Genes: 457405.3.peg.1854

8. 12-methyl-tridecanoyl-ACP[acyl-carrier-protein] transferase, EC 2.3.1.180
   12-methyl-tridecanoyl-ACP + CoA <=> acyl carrier protein + fa1coa,Iso-C14:0 CoA Isotetradecanoyl-CoA  (cytosol)
   Genes: 457405.3.peg.1854

9. 3-methylbutanoyl-CoA[acyl-carrier-protein] transferase, EC 2.3.1.180
   acyl carrier protein + Isovaleryl-CoA <=> 3-methylbutanoyl-ACP,isovaleryl-ACP + CoA  (cytosol)
   Genes: 457405.3.peg.1854

10. hexadecanoyl-ACP[acyl-carrier-protein] transferase, EC 2.3.1.180
   CoA + Palmitoyl-ACP (n-C16:0ACP) <=> acyl carrier protein + Palmitoyl-CoA (n-C16:0CoA)  (cytosol)
   Genes: 457405.3.peg.1854

11. stearyl-ACP[acyl-carrier-protein] transferase, EC 2.3.1.180
   CoA + Octadecanoyl-ACP (n-C18:0ACP) <=> acyl carrier protein + Stearoyl-CoA (n-C18:0CoA)  (cytosol)
   Genes: 457405.3.peg.1854

12. tetradecanoyl-ACP[acyl-carrier-protein] transferase, EC 2.3.1.180
   CoA + Myristoyl-ACP (n-C14:0ACP) <=> acyl carrier protein + Tetradecanoyl-CoA (n-C14:0CoA)  (cytosol)
   Genes: 457405.3.peg.1854

13. myristoyl-1-acylglycerol-3-phosphate O-acyltransferase, EC 2.3.1.51
   1-tetradecanoyl-sn-glycerol 3-phosphate + Tetradecanoyl-CoA (n-C14:0CoA) => CoA + 1,2-ditetradecanoyl-sn-glycerol 3-phosphate  (cytosol)
   Genes: 457405.3.peg.636

14. CDP-diacylglycerol synthetase (n-C14:0), EC 2.7.7.41
   CTP + H+ + 1,2-ditetradecanoyl-sn-glycerol 3-phosphate => CDP-1,2-ditetradecanoylglycerol + Diphosphate  (cytosol)
   Genes: 457405.3.peg.1257 or 457405.3.peg.1274

15. Phosphatidylglycerol synthase (n-C14:0), EC 2.7.8.5
   CDP-1,2-ditetradecanoylglycerol + Glycerol 3-phosphate => CMP + H+ + Phosphatidylglycerophosphate (ditetradecanoyl, n-C14:0)  (cytosol)
   Genes: 457405.3.peg.1275 or 457405.3.peg.1993

16. phosphatidylglycerol phosphate phosphatase (n-C14:0), EC 3.1.3.27
   H2O + Phosphatidylglycerophosphate (ditetradecanoyl, n-C14:0) => Phosphatidylglycerol (ditetradecanoyl, n-C14:0) + phosphate  (cytosol)
   Genes: 457405.3.peg.1957

17. myristoyl-cardiolipin synthase, EC 2.7.8.-
   2 Phosphatidylglycerol (ditetradecanoyl, n-C14:0) <=> cardiolipin (tetratetradecanoyl, n-C14:0) + Glycerol  (cytosol)
   Genes: 457405.3.peg.354

18. palmitoyl-cardiolipin synthase, EC 2.7.8.-
   2 Phosphatidylglycerol (dihexadecanoyl, n-C16:0) <=> cardiolipin (tetrahexadecanoyl, n-C16:0) + Glycerol  (cytosol)
   Genes: 457405.3.peg.354

19. stearoyl-cardiolipin synthase, EC 2.7.8.-
   2 Phosphatidylglycerol (dioctadecanoyl, n-C18:0) <=> cardiolipin (tetraoctadecanoyl, n-C18:0) + Glycerol  (cytosol)
   Genes: 457405.3.peg.354

20. anteisopentadecanoyl-cardiolipin synthase, EC 2.7.8.-
   2 Phosphatidylglycerol (12-methyl-tetradecanoyl, anteiso-C15) <=> cardiolipin (12-methyl-tetradecanoyl, anteiso-C15) + Glycerol  (cytosol)
   Genes: 457405.3.peg.354

21. anteisoheptadecanoyl-cardiolipin synthase, EC 2.7.8.-
   2 Phosphatidylglycerol (14-methyl-hexadecanoyl, anteiso-C17) <=> cardiolipin (14-methyl-hexadecanoyl, anteiso-C17) + Glycerol  (cytosol)
   Genes: 457405.3.peg.354

22. isotetradecanoyl-cardiolipin synthase, EC 2.7.8.-
   2 Phosphatidylglycerol (12-methyltridecanoyl, iso-C14) <=> cardiolipin (12-methyl-tridecanoyl, iso-C14) + Glycerol  (cytosol)
   Genes: 457405.3.peg.354

23. isopentadecanoyl-cardiolipin synthase, EC 2.7.8.-
   2 Phosphatidylglycerol (13-methyltetradecanoyl, iso-C15) <=> cardiolipin (13-methyl-tetradecanoyl, iso-C15) + Glycerol  (cytosol)
   Genes: 457405.3.peg.354

24. isohexadecanoyl-cardiolipin synthase, EC 2.7.8.-
   2 Phosphatidylglycerol (14-methylpentadecanoyl, iso-C16) <=> cardiolipin (14-methyl-pentadecanoyl, iso-C16) + Glycerol  (cytosol)
   Genes: 457405.3.peg.354

25. isoheptadecanoyl-cardiolipin synthase, EC 2.7.8.-
   2 Phosphatidylglycerol (15-methyl-hexadecanoyl, iso-C17) <=> cardiolipin (15-methyl-hexadecanoyl, iso-C17) + Glycerol  (cytosol)
   Genes: 457405.3.peg.354

26. Glycerol Kinase, EC 2.7.1.30
   ATP + Glycerol => ADP + Glycerol 3-phosphate + H+  (cytosol)
   Genes: 457405.3.peg.2146

27. glycerol-3-phosphate acyltransferase (C12:0), EC 2.3.1.15
   Dodecanoyl-ACP (n-C12:0ACP) + Glycerol 3-phosphate => 1-acyl-sn-glycerol 3-phosphate(2-) + acyl carrier protein  (cytosol)
   Genes: 457405.3.peg.1852 and 457405.3.peg.848

28. 1-tetradecanoyl-sn-glycerol 3-phosphate O-acyltransferase (n-C12:0), EC 2.3.1.51
   1-acyl-sn-glycerol 3-phosphate(2-) + Dodecanoyl-ACP (n-C12:0ACP) => acyl carrier protein + 1,2-didodecanoyl-sn-glycerol 3-phosphate  (cytosol)
   Genes: 457405.3.peg.636

29. CDP-diacylglycerol synthetase (n-C12:0), EC 2.7.7.41
   CTP + H+ + 1,2-didodecanoyl-sn-glycerol 3-phosphate => CDP-1,2-didodecanoylglycerol + Diphosphate  (cytosol)
   Genes: 457405.3.peg.1257 or 457405.3.peg.1274

30. Phosphatidylglycerol synthase (n-C12:0), EC 2.7.8.5
   CDP-1,2-didodecanoylglycerol + Glycerol 3-phosphate => CMP + H+ + Phosphatidylglycerophosphate (didodecanoyl, n-C12:0)  (cytosol)
   Genes: 457405.3.peg.1275 or 457405.3.peg.1993

31. phosphatidylglycerol phosphate phosphatase (n-C14:0), EC 3.1.3.27
   H2O + Phosphatidylglycerophosphate (didodecanoyl, n-C12:0) => Phosphatidylglycerol (didodecanoyl, n-C12:0) + phosphate  (cytosol)
   Genes: 457405.3.peg.1957

32. Phosphatidylserine syntase (n-C12:0), EC 2.7.8.8
   CDP-1,2-didodecanoylglycerol + L-serine => CMP + H+ + phosphatidylserine (didodecanoyl, n-C12:0)  (cytosol)
   Genes: 457405.3.peg.213

33. Phosphatidylserine decarboxylase (n-C12:0), EC 4.1.1.65
   H+ + phosphatidylserine (didodecanoyl, n-C12:0) => CO2 + phosphatidylethanolamine (didodecanoyl, n-C12:0)  (cytosol)
   Genes: 457405.3.peg.329

34. glycerol-3-phosphate acyltransferase (C14:0), EC 2.3.1.15
   Glycerol 3-phosphate + Myristoyl-ACP (n-C14:0ACP) => 1-tetradecanoyl-sn-glycerol 3-phosphate + acyl carrier protein  (cytosol)
   Genes: 457405.3.peg.1852 and 457405.3.peg.848

35. 1-tetradecanoyl-sn-glycerol 3-phosphate O-acyltransferase (n-C14:0), EC 2.3.1.51
   1-tetradecanoyl-sn-glycerol 3-phosphate + Myristoyl-ACP (n-C14:0ACP) => acyl carrier protein + 1,2-ditetradecanoyl-sn-glycerol 3-phosphate  (cytosol)
   Genes: 457405.3.peg.636

36. glycerol-3-phosphate acyltransferase (C14:1), EC 2.3.1.15
   Glycerol 3-phosphate + cis-tetradec-7-enoyl-[acyl-carrier protein] (n-C14:1) => 1-tetradec-7-enoyl-sn-glycerol 3-phosphate + acyl carrier protein  (cytosol)
   Genes: 457405.3.peg.1852 and 457405.3.peg.848

37. 1-tetradec-7-enoyl-sn-glycerol 3-phosphate O-acyltransferase (n-C14:1), EC 2.3.1.51
   1-tetradec-7-enoyl-sn-glycerol 3-phosphate + cis-tetradec-7-enoyl-[acyl-carrier protein] (n-C14:1) => acyl carrier protein + 1,2-ditetradec-7-enoyl-sn-glycerol 3-phosphate  (cytosol)
   Genes: 457405.3.peg.636

38. CDP-diacylglycerol synthetase (n-C14:1), EC 2.7.7.41
   CTP + H+ + 1,2-ditetradec-7-enoyl-sn-glycerol 3-phosphate => CDP-1,2-ditetradec-7-enoylglycerol + Diphosphate  (cytosol)
   Genes: 457405.3.peg.1257 or 457405.3.peg.1274

39. Phosphatidylglycerol synthase (n-C14:1), EC 2.7.8.5
   CDP-1,2-ditetradec-7-enoylglycerol + Glycerol 3-phosphate => CMP + H+ + Phosphatidylglycerophosphate (ditetradec-7-enoyl, n-C14:1)  (cytosol)
   Genes: 457405.3.peg.1275 or 457405.3.peg.1993

40. phosphatidylglycerol phosphate phosphatase (n-C14:1), EC 3.1.3.27
   H2O + Phosphatidylglycerophosphate (ditetradec-7-enoyl, n-C14:1) => Phosphatidylglycerol (ditetradec-7-enoyl, n-C14:1) + phosphate  (cytosol)
   Genes: 457405.3.peg.1957

41. Phosphatidylserine syntase (n-C14:1), EC 2.7.8.8
   CDP-1,2-ditetradec-7-enoylglycerol + L-serine => CMP + H+ + phosphatidylserine (ditetradec-7-enoyl, n-C14:1)  (cytosol)
   Genes: 457405.3.peg.213

42. Phosphatidylserine decarboxylase (n-C14:1), EC 4.1.1.65
   H+ + phosphatidylserine (ditetradec-7-enoyl, n-C14:1) => CO2 + phosphatidylethanolamine (ditetradec-7-enoyl, n-C14:1)  (cytosol)
   Genes: 457405.3.peg.329

43. glycerol-3-phosphate acyltransferase (C16:0), EC 2.3.1.15
   Glycerol 3-phosphate + Palmitoyl-ACP (n-C16:0ACP) => 1-hexadecanoyl-sn-glycerol 3-phosphate + acyl carrier protein  (cytosol)
   Genes: 457405.3.peg.1852 and 457405.3.peg.848

44. palmitoyl-1-acylglycerol-3-phosphate O-acyltransferase, EC 2.3.1.51
   1-hexadecanoyl-sn-glycerol 3-phosphate + Palmitoyl-CoA (n-C16:0CoA) => CoA + 1,2-dihexadecanoyl-sn-glycerol 3-phosphate  (cytosol)
   Genes: 457405.3.peg.636

45. CDP-diacylglycerol synthetase (n-C16:0), EC 2.7.7.41
   CTP + H+ + 1,2-dihexadecanoyl-sn-glycerol 3-phosphate => CDP-1,2-dihexadecanoylglycerol + Diphosphate  (cytosol)
   Genes: 457405.3.peg.1257 or 457405.3.peg.1274

46. Phosphatidylglycerol synthase (n-C16:0), EC 2.7.8.5
   CDP-1,2-dihexadecanoylglycerol + Glycerol 3-phosphate => CMP + H+ + Phosphatidylglycerophosphate (dihexadecanoyl, n-C16:0)  (cytosol)
   Genes: 457405.3.peg.1275 or 457405.3.peg.1993

47. phosphatidylglycerol phosphate phosphatase (n-C16:0), EC 3.1.3.27
   H2O + Phosphatidylglycerophosphate (dihexadecanoyl, n-C16:0) => Phosphatidylglycerol (dihexadecanoyl, n-C16:0) + phosphate  (cytosol)
   Genes: 457405.3.peg.1957

48. Phosphatidylserine syntase (n-C16:0), EC 2.7.8.8
   CDP-1,2-dihexadecanoylglycerol + L-serine => CMP + H+ + phosphatidylserine (dihexadecanoyl, n-C16:0)  (cytosol)
   Genes: 457405.3.peg.213

49. Phosphatidylserine decarboxylase (n-C16:0), EC 4.1.1.65
   H+ + phosphatidylserine (dihexadecanoyl, n-C16:0) => CO2 + phosphatidylethanolamine (dihexadecanoyl, n-C16:0)  (cytosol)
   Genes: 457405.3.peg.329

50. 1-hexadecanoyl-sn-glycerol 3-phosphate O-acyltransferase (n-C16:0), EC 2.3.1.51
   1-hexadecanoyl-sn-glycerol 3-phosphate + Palmitoyl-ACP (n-C16:0ACP) => acyl carrier protein + 1,2-dihexadecanoyl-sn-glycerol 3-phosphate  (cytosol)
   Genes: 457405.3.peg.636

51. glycerol-3-phosphate acyltransferase (C16:1), EC 2.3.1.15
   Glycerol 3-phosphate + cis-hexadec-9-enoyl-[acyl-carrier protein] (n-C16:1) => 1-hexadec-9-enoyl-sn-glycerol 3-phosphate + acyl carrier protein  (cytosol)
   Genes: 457405.3.peg.1852 and 457405.3.peg.848

52. 1-hexadec-7-enoyl-sn-glycerol 3-phosphate O-acyltransferase (n-C16:1), EC 2.3.1.51
   1-hexadec-9-enoyl-sn-glycerol 3-phosphate + cis-hexadec-9-enoyl-[acyl-carrier protein] (n-C16:1) => acyl carrier protein + 1,2-dihexadec-9-enoyl-sn-glycerol 3-phosphate  (cytosol)
   Genes: 457405.3.peg.636

53. CDP-diacylglycerol synthetase (n-C16:1), EC 2.7.7.41
   CTP + H+ + 1,2-dihexadec-9-enoyl-sn-glycerol 3-phosphate => CDP-1,2-dihexadec-9-enoylglycerol + Diphosphate  (cytosol)
   Genes: 457405.3.peg.1257 or 457405.3.peg.1274

54. Phosphatidylglycerol synthase (n-C16:1), EC 2.7.8.5
   CDP-1,2-dihexadec-9-enoylglycerol + Glycerol 3-phosphate => CMP + H+ + Phosphatidylglycerophosphate (dihexadec-9-enoyl, n-C16:1)  (cytosol)
   Genes: 457405.3.peg.1275 or 457405.3.peg.1993

55. phosphatidylglycerol phosphate phosphatase (n-C16:1), EC 3.1.3.27
   H2O + Phosphatidylglycerophosphate (dihexadec-9-enoyl, n-C16:1) => Phosphatidylglycerol (dihexadec-9-enoyl, n-C16:1) + phosphate  (cytosol)
   Genes: 457405.3.peg.1957

56. Phosphatidylserine syntase (n-C16:1), EC 2.7.8.8
   CDP-1,2-dihexadec-9-enoylglycerol + L-serine => CMP + H+ + phosphatidylserine (dihexadec-9-enoyl, n-C16:1)  (cytosol)
   Genes: 457405.3.peg.213

57. Phosphatidylserine decarboxylase (n-C16:1), EC 4.1.1.65
   H+ + phosphatidylserine (dihexadec-9-enoyl, n-C16:1) => CO2 + phosphatidylethanolamine (dihexadec-9enoyl, n-C16:1)  (cytosol)
   Genes: 457405.3.peg.329

58. glycerol-3-phosphate acyltransferase (C18:0), EC 2.3.1.15
   Glycerol 3-phosphate + Octadecanoyl-ACP (n-C18:0ACP) => 1-octadecanoyl-sn-glycerol 3-phosphate + acyl carrier protein  (cytosol)
   Genes: 457405.3.peg.1852 and 457405.3.peg.848

59. stearoyl-1-acylglycerol-3-phosphate O-acyltransferase, EC 2.3.1.51
   1-octadecanoyl-sn-glycerol 3-phosphate + Stearoyl-CoA (n-C18:0CoA) => CoA + 1,2-dioctadecanoyl-sn-glycerol 3-phosphate  (cytosol)
   Genes: 457405.3.peg.636

60. CDP-diacylglycerol synthetase (n-C18:0), EC 2.7.7.41
   CTP + H+ + 1,2-dioctadecanoyl-sn-glycerol 3-phosphate => CDP-1,2-dioctadecanoylglycerol + Diphosphate  (cytosol)
   Genes: 457405.3.peg.1257 or 457405.3.peg.1274

61. Phosphatidylglycerol synthase (n-C18:0), EC 2.7.8.5
   CDP-1,2-dioctadecanoylglycerol + Glycerol 3-phosphate => CMP + H+ + Phosphatidylglycerophosphate (dioctadecanoyl, n-C18:0)  (cytosol)
   Genes: 457405.3.peg.1275 or 457405.3.peg.1993

62. phosphatidylglycerol phosphate phosphatase (n-C18:0), EC 3.1.3.27
   H2O + Phosphatidylglycerophosphate (dioctadecanoyl, n-C18:0) => Phosphatidylglycerol (dioctadecanoyl, n-C18:0) + phosphate  (cytosol)
   Genes: 457405.3.peg.1957

63. Phosphatidylserine syntase (n-C18:0), EC 2.7.8.8
   CDP-1,2-dioctadecanoylglycerol + L-serine => CMP + H+ + phosphatidylserine (dioctadecanoyl, n-C18:0)  (cytosol)
   Genes: 457405.3.peg.213

64. Phosphatidylserine decarboxylase (n-C18:0), EC 4.1.1.65
   H+ + phosphatidylserine (dioctadecanoyl, n-C18:0) => CO2 + phosphatidylethanolamine (dioctadecanoyl, n-C18:0)  (cytosol)
   Genes: 457405.3.peg.329

65. 1-octadecanoyl-sn-glycerol 3-phosphate O-acyltransferase (n-C18:0), EC 2.3.1.51
   1-octadecanoyl-sn-glycerol 3-phosphate + Octadecanoyl-ACP (n-C18:0ACP) => acyl carrier protein + 1,2-dioctadecanoyl-sn-glycerol 3-phosphate  (cytosol)
   Genes: 457405.3.peg.636

66. glycerol-3-phosphate acyltransferase (C18:1), EC 2.3.1.15
   Glycerol 3-phosphate + cis-octadec-11-enoyl-[acyl-carrier protein] (n-C18:1) => 1-octadec-11-enoyl-sn-glycerol 3-phosphate + acyl carrier protein  (cytosol)
   Genes: 457405.3.peg.1852 and 457405.3.peg.848

67. 1-octadec-7-enoyl-sn-glycerol 3-phosphate O-acyltransferase (n-C18:1), EC 2.3.1.51
   1-octadec-11-enoyl-sn-glycerol 3-phosphate + cis-octadec-11-enoyl-[acyl-carrier protein] (n-C18:1) => acyl carrier protein + 1,2-dioctadec-11-enoyl-sn-glycerol 3-phosphate  (cytosol)
   Genes: 457405.3.peg.636

68. CDP-diacylglycerol synthetase (n-C18:1), EC 2.7.7.41
   CTP + H+ + 1,2-dioctadec-11-enoyl-sn-glycerol 3-phosphate => CDP-1,2-dioctadec-11-enoylglycerol + Diphosphate  (cytosol)
   Genes: 457405.3.peg.1257 or 457405.3.peg.1274

69. Phosphatidylglycerol synthase (n-C18:1), EC 2.7.8.5
   CDP-1,2-dioctadec-11-enoylglycerol + Glycerol 3-phosphate => CMP + H+ + Phosphatidylglycerophosphate (dioctadec-11-enoyl, n-C18:1)  (cytosol)
   Genes: 457405.3.peg.1275 or 457405.3.peg.1993

70. phosphatidylglycerol phosphate phosphatase (n-C18:1), EC 3.1.3.27
   H2O + Phosphatidylglycerophosphate (dioctadec-11-enoyl, n-C18:1) => Phosphatidylglycerol (dioctadec-11-enoyl, n-C18:1) + phosphate  (cytosol)
   Genes: 457405.3.peg.1957

71. Phosphatidylserine syntase (n-C18:1), EC 2.7.8.8
   CDP-1,2-dioctadec-11-enoylglycerol + L-serine => CMP + H+ + phosphatidylserine (dioctadec-11-enoyl, n-C18:1)  (cytosol)
   Genes: 457405.3.peg.213

72. Phosphatidylserine decarboxylase (n-C18:1), EC 4.1.1.65
   H+ + phosphatidylserine (dioctadec-11-enoyl, n-C18:1) => CO2 + phosphatidylethanolamine (dioctadec-11-enoyl, n-C18:1)  (cytosol)
   Genes: 457405.3.peg.329

73. anteisopentadecanoyl-glycerol-3-phosphate O-acyltransferase, EC 2.3.1.15
   fa4coa,Anteiso-C15:0 CoA Anteisopentadecanoyl-CoA + Glycerol 3-phosphate + H+ => 1-anteisopentadecanoyl-sn-glycerol 3-phosphate (12-methyl-tetradecanoyl, anteiso-C15) + CoA  (cytosol)
   Genes: 457405.3.peg.1852 and 457405.3.peg.848

74. anteisopentadecanoyl-1-acylglycerol-3-phosphate O-acyltransferase, EC 2.3.1.51
   1-anteisopentadecanoyl-sn-glycerol 3-phosphate (12-methyl-tetradecanoyl, anteiso-C15) + fa4coa,Anteiso-C15:0 CoA Anteisopentadecanoyl-CoA => CoA + H+ + 1,2-dianteisopentadecanoyl-sn-glycerol 3-phosphate (12-methyl-tetradecanoyl, anteiso-C15)  (cytosol)
   Genes: 457405.3.peg.636

75. anteisopentadecanoyl-phosphatidate cytidylyltransferase, EC 2.7.7.41
   CTP + H+ + 1,2-dianteisopentadecanoyl-sn-glycerol 3-phosphate (12-methyl-tetradecanoyl, anteiso-C15) => CDP-1,2-dianteisopentadecanoylglycerol (12-methyl-tetradecanoyl, anteiso-C15) + Diphosphate  (cytosol)
   Genes: 457405.3.peg.1257 or 457405.3.peg.1274

76. anteisopentadecanoyl-CDPdiacylglycerolsn-glycerol-3-phosphate 3-phosphatidyltransferase, EC 2.7.8.5
   CDP-1,2-dianteisopentadecanoylglycerol (12-methyl-tetradecanoyl, anteiso-C15) + Glycerol 3-phosphate => CMP + H+ + Phosphatidylglycerophosphate (12-methyl-tetradecanoyl, anteiso-C15)  (cytosol)
   Genes: 457405.3.peg.1275 or 457405.3.peg.1993

77. anteisopentadecanoyl-Phosphatidylglycerophosphate phosphohydrolase, EC 3.1.3.27
   H2O + Phosphatidylglycerophosphate (12-methyl-tetradecanoyl, anteiso-C15) => Phosphatidylglycerol (12-methyl-tetradecanoyl, anteiso-C15) + phosphate  (cytosol)
   Genes: 457405.3.peg.1957

78. anteisopentadecanoyl-CDPdiacylglycerol-serine O-phosphatidyltransferase, EC 2.7.8.8
   CDP-1,2-dianteisopentadecanoylglycerol (12-methyl-tetradecanoyl, anteiso-C15) + L-serine => CMP + H+ + Phosphatidylserine (12-methyl-tetradecanoyl, anteiso-C15)  (cytosol)
   Genes: 457405.3.peg.213

79. anteisopentadecanoyl-phosphatidylserine decarboxylase, EC 4.1.1.65
   H+ + Phosphatidylserine (12-methyl-tetradecanoyl, anteiso-C15) => CO2 + Phosphatidylethanolamine (12-methyl-tetradecanoyl, anteiso-C15)  (cytosol)
   Genes: 457405.3.peg.329

80. anteisoheptadecanoyl-glycerol-3-phosphate O-acyltransferase, EC 2.3.1.15
   fa12coa,Anteiso-C17:0 CoA Anteisoheptadecanoyl-CoA + Glycerol 3-phosphate => 1-anteisoheptadecanoyl-sn-glycerol 3-phosphate (14-methyl-hexadecanoyl, anteiso-C17) + CoA  (cytosol)
   Genes: 457405.3.peg.1852 and 457405.3.peg.848

81. anteisoheptadecanoyl-1-acylglycerol-3-phosphate O-acyltransferase, EC 2.3.1.51
   1-anteisoheptadecanoyl-sn-glycerol 3-phosphate (14-methyl-hexadecanoyl, anteiso-C17) + fa12coa,Anteiso-C17:0 CoA Anteisoheptadecanoyl-CoA => CoA + 1,2-dianteisoheptadecanoyl-sn-glycerol 3-phosphate (14-methyl-hexadecanoyl, anteiso-C17)  (cytosol)
   Genes: 457405.3.peg.636

82. anteisoheptadecanoyl-phosphatidate cytidylyltransferase, EC 2.7.7.41
   CTP + H+ + 1,2-dianteisoheptadecanoyl-sn-glycerol 3-phosphate (14-methyl-hexadecanoyl, anteiso-C17) => CDP-1,2-dianteisoheptadecanoylglycerol (14-methyl-hexadecanoyl, anteiso-C17) + Diphosphate  (cytosol)
   Genes: 457405.3.peg.1257 or 457405.3.peg.1274

83. anteisoheptadecanoyl-CDPdiacylglycerolsn-glycerol-3-phosphate 3-phosphatidyltransferase, EC 2.7.8.5
   CDP-1,2-dianteisoheptadecanoylglycerol (14-methyl-hexadecanoyl, anteiso-C17) + Glycerol 3-phosphate => CMP + H+ + Phosphatidylglycerophosphate (14-methyl-hexadecanoyl, anteiso-C17)  (cytosol)
   Genes: 457405.3.peg.1275 or 457405.3.peg.1993

84. anteisoheptadecanoyl-Phosphatidylglycerophosphate phosphohydrolase, EC 3.1.3.27
   H2O + Phosphatidylglycerophosphate (14-methyl-hexadecanoyl, anteiso-C17) => Phosphatidylglycerol (14-methyl-hexadecanoyl, anteiso-C17) + phosphate  (cytosol)
   Genes: 457405.3.peg.1957

85. anteisoheptadecanoyl-CDPdiacylglycerol-serine O-phosphatidyltransferase, EC 2.7.8.8
   CDP-1,2-dianteisoheptadecanoylglycerol (14-methyl-hexadecanoyl, anteiso-C17) + L-serine => CMP + H+ + Phosphatidylserine (14-methyl-hexadecanoyl, anteiso-C17)  (cytosol)
   Genes: 457405.3.peg.213

86. anteisoheptadecanoyl-phosphatidylserine decarboxylase, EC 4.1.1.65
   H+ + Phosphatidylserine (14-methyl-hexadecanoyl, anteiso-C17) => CO2 + Phosphatidylethanolamine (14-methyl-hexadecanoyl, anteiso-C17)  (cytosol)
   Genes: 457405.3.peg.329

87. isotetradecanoyl-glycerol-3-phosphate O-acyltransferase, EC 2.3.1.15
   Glycerol 3-phosphate + H+ + fa1coa,Iso-C14:0 CoA Isotetradecanoyl-CoA => 1-isotetradecanoyl-sn-glycerol 3-phosphate (12-methyl-tridecanoyl, iso-C14) + CoA  (cytosol)
   Genes: 457405.3.peg.1852 and 457405.3.peg.848

88. isotetradecanoyl-1-acylglycerol-3-phosphate O-acyltransferase, EC 2.3.1.51
   1-isotetradecanoyl-sn-glycerol 3-phosphate (12-methyl-tridecanoyl, iso-C14) + fa1coa,Iso-C14:0 CoA Isotetradecanoyl-CoA => CoA + H+ + 1,2-diisotetradecanoyl-sn-glycerol 3-phosphate (12-methyl-tridecanoyl, iso-C14)  (cytosol)
   Genes: 457405.3.peg.636

89. isotetradecanoyl-phosphatidate cytidylyltransferase, EC 2.7.7.41
   CTP + H+ + 1,2-diisotetradecanoyl-sn-glycerol 3-phosphate (12-methyl-tridecanoyl, iso-C14) => CDP-1,2-diisotetradecanoylglycerol (12-methyl-tridecanoyl, iso-C14) + Diphosphate  (cytosol)
   Genes: 457405.3.peg.1257 or 457405.3.peg.1274

90. isotetradecanoyl-CDPdiacylglycerolsn-glycerol-3-phosphate 3-phosphatidyltransferase, EC 2.7.8.5
   CDP-1,2-diisotetradecanoylglycerol (12-methyl-tridecanoyl, iso-C14) + Glycerol 3-phosphate => CMP + H+ + Phosphatidylglycerophosphate (12-methyltridecanoyl, iso-C14)  (cytosol)
   Genes: 457405.3.peg.1275 or 457405.3.peg.1993

91. isotetradecanoyl-Phosphatidylglycerophosphate phosphohydrolase, EC 3.1.3.27
   H2O + Phosphatidylglycerophosphate (12-methyltridecanoyl, iso-C14) => Phosphatidylglycerol (12-methyltridecanoyl, iso-C14) + phosphate  (cytosol)
   Genes: 457405.3.peg.1957

92. isotetradecanoyl-CDPdiacylglycerol-serine O-phosphatidyltransferase, EC 2.7.8.8
   CDP-1,2-diisotetradecanoylglycerol (12-methyl-tridecanoyl, iso-C14) + L-serine => CMP + H+ + Phosphatidylserine (12-methyl-tridecanoyl, iso-C14)  (cytosol)
   Genes: 457405.3.peg.213

93. isotetradecanoyl-phosphatidylserine decarboxylase, EC 4.1.1.65
   H+ + Phosphatidylserine (12-methyl-tridecanoyl, iso-C14) => CO2 + Phosphatidylethanolamine (12-methyl-tridecanoyl, iso-C14)  (cytosol)
   Genes: 457405.3.peg.329

94. isopentadecanoyl-glycerol-3-phosphate O-acyltransferase, EC 2.3.1.15
   Glycerol 3-phosphate + H+ + fa3coa,Iso-C15:0 CoA Isopentadecanoyl-CoA => 1-isopentadecanoyl-sn-glycerol 3-phosphate (13-methyl-tetradecanoyl, iso-C15) + CoA  (cytosol)
   Genes: 457405.3.peg.1852 and 457405.3.peg.848

95. isopentadecanoyl-1-acylglycerol-3-phosphate O-acyltransferase, EC 2.3.1.51
   1-isopentadecanoyl-sn-glycerol 3-phosphate (13-methyl-tetradecanoyl, iso-C15) + fa3coa,Iso-C15:0 CoA Isopentadecanoyl-CoA => CoA + H+ + 1,2-diisopentadecanoyl-sn-glycerol 3-phosphate (13-methyl-tetradecanoyl, iso-C15)  (cytosol)
   Genes: 457405.3.peg.636

96. isopentadecanoyl-phosphatidate cytidylyltransferase, EC 2.7.7.41
   CTP + H+ + 1,2-diisopentadecanoyl-sn-glycerol 3-phosphate (13-methyl-tetradecanoyl, iso-C15) => CDP-1,2-diisopentadecanoylglycerol (13-methyl-tetradecanoyl, iso-C15) + Diphosphate  (cytosol)
   Genes: 457405.3.peg.1257 or 457405.3.peg.1274

97. isopentadecanoyl-CDPdiacylglycerolsn-glycerol-3-phosphate 3-phosphatidyltransferase, EC 2.7.8.5
   CDP-1,2-diisopentadecanoylglycerol (13-methyl-tetradecanoyl, iso-C15) + Glycerol 3-phosphate => CMP + H+ + Phosphatidylglycerophosphate (13-methyltetradecanoyl, iso-C15)  (cytosol)
   Genes: 457405.3.peg.1275 or 457405.3.peg.1993

98. isopentadecanoyl-Phosphatidylglycerophosphate phosphohydrolase, EC 3.1.3.27
   H2O + Phosphatidylglycerophosphate (13-methyltetradecanoyl, iso-C15) => Phosphatidylglycerol (13-methyltetradecanoyl, iso-C15) + phosphate  (cytosol)
   Genes: 457405.3.peg.1957

99. isopentadecanoyl-CDPdiacylglycerol-serine O-phosphatidyltransferase, EC 2.7.8.8
   CDP-1,2-diisopentadecanoylglycerol (13-methyl-tetradecanoyl, iso-C15) + L-serine => CMP + H+ + Phosphatidylserine (13-methyl-tetradecanoyl, iso-C15)  (cytosol)
   Genes: 457405.3.peg.213

100. isopentadecanoyl-phosphatidylserine decarboxylase, EC 4.1.1.65
   H+ + Phosphatidylserine (13-methyl-tetradecanoyl, iso-C15) => CO2 + Phosphatidylethanolamine (13-methyl-tetradecanoyl, iso-C15)  (cytosol)
   Genes: 457405.3.peg.329

101. isohexadecanoyl-glycerol-3-phosphate O-acyltransferase, EC 2.3.1.15
   Glycerol 3-phosphate + H+ + fa6coa,Iso-C16:0 CoA Isohexadecanoyl-CoA => 1-isohexadecanoyl-sn-glycerol 3-phosphate (14-methyl-pentadecanoyl, iso-C16) + CoA  (cytosol)
   Genes: 457405.3.peg.1852 and 457405.3.peg.848

102. isohexadecanoyl-1-acylglycerol-3-phosphate O-acyltransferase, EC 2.3.1.51
   1-isohexadecanoyl-sn-glycerol 3-phosphate (14-methyl-pentadecanoyl, iso-C16) + fa6coa,Iso-C16:0 CoA Isohexadecanoyl-CoA => CoA + H+ + 1,2-diisohexadecanoyl-sn-glycerol 3-phosphate (14-methyl-pentadecanoyl, iso-C16)  (cytosol)
   Genes: 457405.3.peg.636

103. isohexadecanoyl-phosphatidate cytidylyltransferase, EC 2.7.7.41
   CTP + H+ + 1,2-diisohexadecanoyl-sn-glycerol 3-phosphate (14-methyl-pentadecanoyl, iso-C16) => CDP-1,2-diisohexadecanoylglycerol (14-methyl-pentadecanoyl, iso-C16) + Diphosphate  (cytosol)
   Genes: 457405.3.peg.1257 or 457405.3.peg.1274

104. isohexadecanoyl-CDPdiacylglycerolsn-glycerol-3-phosphate 3-phosphatidyltransferase, EC 2.7.8.5
   CDP-1,2-diisohexadecanoylglycerol (14-methyl-pentadecanoyl, iso-C16) + Glycerol 3-phosphate => CMP + H+ + Phosphatidylglycerophosphate (14-methylpentadecanoyl, iso-C16)  (cytosol)
   Genes: 457405.3.peg.1275 or 457405.3.peg.1993

105. isohexadecanoyl-Phosphatidylglycerophosphate phosphohydrolase, EC 3.1.3.27
   H2O + Phosphatidylglycerophosphate (14-methylpentadecanoyl, iso-C16) => Phosphatidylglycerol (14-methylpentadecanoyl, iso-C16) + phosphate  (cytosol)
   Genes: 457405.3.peg.1957

106. isohexadecanoyl-CDPdiacylglycerol-serine O-phosphatidyltransferase, EC 2.7.8.8
   CDP-1,2-diisohexadecanoylglycerol (14-methyl-pentadecanoyl, iso-C16) + L-serine => CMP + H+ + Phosphatidylserine (14-methyl-pentadecanoyl, iso-C16)  (cytosol)
   Genes: 457405.3.peg.213

107. isohexadecanoyl-phosphatidylserine decarboxylase, EC 4.1.1.65
   H+ + Phosphatidylserine (14-methyl-pentadecanoyl, iso-C16) => CO2 + Phosphatidylethanolamine (14-methyl-pentadecanoyl, iso-C16)  (cytosol)
   Genes: 457405.3.peg.329

108. isoheptadecanoyl-glycerol-3-phosphate O-acyltransferase, EC 2.3.1.15
   Glycerol 3-phosphate + fa11coa, Iso-C17:0 CoA Isoheptadecanoyl-CoA => 1-isoheptadecanoyl-sn-glycerol 3-phosphate (15-methyl-hexadecanoyl, iso-C17) + CoA  (cytosol)
   Genes: 457405.3.peg.1852 and 457405.3.peg.848

109. isoheptadecanoyl-1-acylglycerol-3-phosphate O-acyltransferase, EC 2.3.1.51
   1-isoheptadecanoyl-sn-glycerol 3-phosphate (15-methyl-hexadecanoyl, iso-C17) + fa11coa, Iso-C17:0 CoA Isoheptadecanoyl-CoA => CoA + 1,2-diisoheptadecanoyl-sn-glycerol 3-phosphate (15-methyl-hexadecanoyl, iso-C17)  (cytosol)
   Genes: 457405.3.peg.636

110. isoheptadecanoyl-phosphatidate cytidylyltransferase, EC 2.7.7.41
   CTP + H+ + 1,2-diisoheptadecanoyl-sn-glycerol 3-phosphate (15-methyl-hexadecanoyl, iso-C17) => CDP-1,2-diisoheptadecanoylglycerol (15-methyl-hexadecanoyl, iso-C17) + Diphosphate  (cytosol)
   Genes: 457405.3.peg.1257 or 457405.3.peg.1274

111. isoheptadecanoyl-CDPdiacylglycerolsn-glycerol-3-phosphate 3-phosphatidyltransferase, EC 2.7.8.5
   CDP-1,2-diisoheptadecanoylglycerol (15-methyl-hexadecanoyl, iso-C17) + Glycerol 3-phosphate => CMP + H+ + Phosphatidylglycerophosphate (15-methyl-hexadecanoyl, iso-C17)  (cytosol)
   Genes: 457405.3.peg.1275 or 457405.3.peg.1993

112. isoheptadecanoyl-Phosphatidylglycerophosphate phosphohydrolase, EC 3.1.3.27
   H2O + Phosphatidylglycerophosphate (15-methyl-hexadecanoyl, iso-C17) => Phosphatidylglycerol (15-methyl-hexadecanoyl, iso-C17) + phosphate  (cytosol)
   Genes: 457405.3.peg.1957

113. isoheptadecanoyl-CDPdiacylglycerol-serine O-phosphatidyltransferase, EC 2.7.8.8
   CDP-1,2-diisoheptadecanoylglycerol (15-methyl-hexadecanoyl, iso-C17) + L-serine => CMP + H+ + Phosphatidylserine (15-methyl-hexadecanoyl, iso-C17)  (cytosol)
   Genes: 457405.3.peg.213

114. isoheptadecanoyl-phosphatidylserine decarboxylase, EC 4.1.1.65
   H+ + Phosphatidylserine (15-methyl-hexadecanoyl, iso-C17) => CO2 + Phosphatidylethanolamine (15-methyl-hexadecanoyl, iso-C17)  (cytosol)
   Genes: 457405.3.peg.329

115. Glycerol-3-Phosphate Dehydrogenase (NAD), EC 1.1.1.94
   Glycerol 3-phosphate + NAD+ <=> Dihydroxyacetone phosphate + H+ + NADH  (cytosol)
   Genes: 457405.3.peg.370

116. glycerol-3-phosphate dehydrogenase (NADP), EC 1.1.1.94
   Glycerol 3-phosphate + NADP+ => Dihydroxyacetone phosphate + H+ + NADPH  (cytosol)
   Genes: 457405.3.peg.370

117. Phosphatidylserine syntase (n-C14:0), EC 2.7.8.8
   CDP-1,2-ditetradecanoylglycerol + L-serine => CMP + H+ + phosphatidylserine (ditetradecanoyl, n-C14:0)  (cytosol)
   Genes: 457405.3.peg.213

118. Phosphatidylserine decarboxylase (n-C14:0), EC 4.1.1.65
   H+ + phosphatidylserine (ditetradecanoyl, n-C14:0) => CO2 + phosphatidylethanolamine (ditetradecanoyl, n-C14:0)  (cytosol)
   Genes: 457405.3.peg.329

119. 6-carboxyhexanoate-CoA ligase, EC 6.2.1.14
   ATP + CoA + Pimelate => AMP + Pimeloyl-CoA + Diphosphate  (cytosol)

120. Glycerophosphodiester Phosphodiesterase (Glycerophosphocholine), EC 3.1.4.2, 3.1.4.46
   sn-Glycero-3-phosphocholine + H2O => Choline + Glycerol 3-phosphate + H+  (cytosol)
   Genes: 457405.3.peg.1547 or 457405.3.peg.2087 or 457405.3.peg.2435

121. Glycerophosphodiester phosphodiesterase (Glycerophosphoethanolamine), EC 3.1.4.46
   sn-Glycero-3-phosphoethanolamine + H2O => Ethanolamine + Glycerol 3-phosphate + H+  (cytosol)
   Genes: 457405.3.peg.1547 or 457405.3.peg.2087 or 457405.3.peg.2435

122. Glycerophosphodiester phosphodiesterase (Glycerophosphoglycerol), EC 3.1.4.46
   Glycerophosphoglycerol + H2O => Glycerol 3-phosphate + Glycerol + H+  (cytosol)
   Genes: 457405.3.peg.1547 or 457405.3.peg.2087 or 457405.3.peg.2435

Subsystem: Glycerophospholipid metabolism